Organism: Mus musculus
Category: Metabolic

Summary
A triglyceride (TG, triacylglycerol, TAG, or triacylglyceride) is an ester derived from glycerol and three fatty acids. Triglycerides are the main constituents of body fat in humans and other animals, as well as vegetable fat. They are also present in the blood to enable the bidirectional transference of adipose fat and blood glucose from the liver, and are a major component of human skin oils (Wikipedia). De novo biosynthesis of triglycerides is also known as the phosphatidic acid pathway, and it is mainly associated with the liver and adipose tissue. All membrane-localized enzymes are coloured dark green in the image. First, dihydroxyacetone phosphate (or glycerone phosphate) from glycolysis is used by the cytosolic enzyme glycerol-3-phosphate dehydrogenase [NAD(+)] to synthesize sn-glycerol 3-phosphate. Second, the mitochondrial outer membrane enzyme glycerol-3-phosphate acyltransferase esterifies an acyl-group to the sn-1 position of sn-glycerol 3-phosphate to form 1-acyl-sn-glycerol 3-phosphate (lysophosphatidic acid or LPA). The next three steps are localized to the endoplasmic reticulum membrane. The enzyme 1-acyl-sn-glycerol-3-phosphate acyltransferase converts LPA into phosphatidic acid (1,2-diacyl-sn-glycerol 3-phosphate) by esterifying an acyl-group to the sn-2 position of the glycerol backbone. Next, magnesium-dependent phosphatidate phosphatase catalyzes the conversion of phosphatidic acid into diacylglycerol. Last, the enzyme diacylglycerol O-acyltransferase synthesizes triacylglycerol from diacylglycerol and a fatty acyl-CoA.

Proteins
Diacylglycerol O-acyltransferase 1 (Dgat1, Q9Z2A7); Glycerol-3-phosphate acyltransferase 1, mitochondrial (Gpam, Q61586); Phosphatidate phosphatase LPIN1 (Lpin1, Q91ZP3); 1-acyl-sn-glycerol-3-phosphate acyltransferase beta (Agpat2, Q8K3K7); Glycerol-3-phosphate dehydrogenase [NAD(+)], cytoplasmic (Gpd1, P13707)

Metabolites
Coenzyme A; DG(19:0/i-24:0/0:0); Dihydroxyacetone phosphate; Glycerol 3-phosphate; Hydrogen Ion; Isotetracosanoyl-CoA; LPA(19:0/0:0); Lauroyl-CoA; NAD; NADH; Nonadecanoyl-CoA; PA(19:0/i-24:0); Phosphate; TG(19:0/i-24:0/12:0); Water

Reactions and transport
1. NADH + Dihydroxyacetone phosphate + Hydrogen Ion => NAD + Glycerol 3-phosphate; catalysed by Glycerol-3-phosphate dehydrogenase [NAD(+)], cytoplasmic (Gpd1)
2. Nonadecanoyl-CoA + Glycerol 3-phosphate => Coenzyme A + LPA(19:0/0:0); catalysed by Glycerol-3-phosphate acyltransferase 1, mitochondrial (Gpam)
3. Transport: LPA(19:0/0:0) [Mitochondrial Outer Membrane] => LPA(19:0/0:0) [Endoplasmic Reticulum Membrane]
4. Isotetracosanoyl-CoA + LPA(19:0/0:0) => Coenzyme A + PA(19:0/i-24:0); catalysed by 1-acyl-sn-glycerol-3-phosphate acyltransferase beta (Agpat2)
5. Water + PA(19:0/i-24:0) => DG(19:0/i-24:0/0:0) + Phosphate; catalysed by Phosphatidate phosphatase LPIN1 (Lpin1)
6. DG(19:0/i-24:0/0:0) + Lauroyl-CoA => TG(19:0/i-24:0/12:0) + Coenzyme A; catalysed by Diacylglycerol O-acyltransferase 1 (Dgat1)

Linked pathways
Glycolysis via Dihydroxyacetone phosphate

Pathway: De Novo Triacylglycerol Biosynthesis TG(19:0/i-24:0/12:0) (SMP0101755, PW102795)